# Lipoic acid metabolism - Vibrio cholerae O1 El Tor N16961
KEGG pathway vch00785
Organism: Vibrio cholerae O1 El Tor N16961 (Prokaryotes > Bacteria > other Gammaproteobacteria > Vibrio)
Projected from a reference pathway through KEGG orthologs, so not all of it need apply to this organism.
Class: Metabolism > Metabolism of cofactors and vitamins

## Pyruvate oxidation, pyruvate => acetyl-CoA (module M00307, complete in this genome)
1) Pyruvate + Thiamin diphosphate => 2-(alpha-Hydroxyethyl)thiamine diphosphate. Pyruvate + Thiamin diphosphate <=> 2-(alpha-Hydroxyethyl)thiamine diphosphate + CO2 (R00014, EC 1.2.4.1). Catalysed by pyruvate dehydrogenase E1 component: VC_2414.
2) 2-(alpha-Hydroxyethyl)thiamine diphosphate + Enzyme N6-(lipoyl)lysine <=> [Dihydrolipoyllysine-residue acetyltransferase] S-acetyldihydrolipoyllysine + Thiamin diphosphate (R03270, EC 1.2.4.1). Catalysed by pyruvate dehydrogenase E1 component: VC_2414.
3) [Dihydrolipoyllysine-residue acetyltransferase] S-acetyldihydrolipoyllysine => Acetyl-CoA + Enzyme N6-(dihydrolipoyl)lysine. Acetyl-CoA + Enzyme N6-(dihydrolipoyl)lysine <=> CoA + [Dihydrolipoyllysine-residue acetyltransferase] S-acetyldihydrolipoyllysine (R02569, EC 2.3.1.12). Catalysed by pyruvate dehydrogenase E2 component (dihydrolipoyllysine-residue acetyltransferase): VC_2413.
- Alternative to steps 1-3: Pyruvate => Acetyl-CoA. Pyruvate + CoA + NAD+ <=> Acetyl-CoA + CO2 + NADH + H+ (R00209, EC 1.2.1.104). Catalysed by pyruvate dehydrogenase E1 component: VC_2414; dihydrolipoyl dehydrogenase: VC_2412, VC_2638; pyruvate dehydrogenase E2 component (dihydrolipoyllysine-residue acetyltransferase): VC_2413. Alternatively: 2 Reduced ferredoxin + Acetyl-CoA + CO2 + 2 H+ <=> 2 Oxidized ferredoxin + Pyruvate + CoA (R01196, EC 1.2.7.1). Catalysed by pyruvate-ferredoxin/flavodoxin oxidoreductase: VC_A0530. Alternatively: Pyruvate + CoA + Oxidized flavodoxin <=> Acetyl-CoA + CO2 + Reduced flavodoxin (R10866, EC 1.2.8.1). Catalysed by pyruvate-ferredoxin/flavodoxin oxidoreductase: VC_A0530.
4) Enzyme N6-(dihydrolipoyl)lysine <=> Enzyme N6-(lipoyl)lysine. Enzyme N6-(dihydrolipoyl)lysine + NAD+ <=> Enzyme N6-(lipoyl)lysine + NADH + H+ (R07618, EC 1.8.1.4). Catalysed by dihydrolipoyl dehydrogenase: VC_2412, VC_2638.

## Lipoic acid biosynthesis, plants and bacteria, octanoyl-ACP => dihydrolipoyl-E2/H (module M00881, complete in this genome)
1) Octanoyl-[acp] => [Lipoyl-carrier protein E2]-N6-octanoyl-L-lysine. Octanoyl-[acp] + Lipoyl-carrier protein E2 <=> [Lipoyl-carrier protein E2]-N6-octanoyl-L-lysine + Acyl-carrier protein (R12427, EC 2.3.1.181). Catalysed by lipoyl(octanoyl) transferase: VC_0944.
2) [Lipoyl-carrier protein E2]-N6-octanoyl-L-lysine => Enzyme N6-(dihydrolipoyl)lysine. [Lipoyl-carrier protein E2]-N6-octanoyl-L-lysine + [Fe-S] cluster scaffold protein carrying a [4Fe-4S]2+ cluster + 2 S-Adenosyl-L-methionine + 2 Reduced [2Fe-2S] ferredoxin + 8 H+ <=> Enzyme N6-(dihydrolipoyl)lysine + [Fe-S] cluster scaffold protein + 2 Hydrogen sulfide + 4 Fe2+ + 2 L-Methionine + 2 5'-Deoxyadenosine + 2 Oxidized [2Fe-2S] ferredoxin (R12423, EC 2.8.1.8). Catalysed by lipoyl synthase: VC_0943.
3) From the substrate of step 1: Octanoyl-[acp] => [Glycine cleavage system H]-N6-octanoyl-L-lysine. Octanoyl-[acp] + Glycine cleavage system H <=> [Glycine cleavage system H]-N6-octanoyl-L-lysine + Acyl-carrier protein (R12428, EC 2.3.1.181). Catalysed by lipoyl(octanoyl) transferase: VC_0944.
4) [Glycine cleavage system H]-N6-octanoyl-L-lysine => Dihydrolipoylprotein. [Glycine cleavage system H]-N6-octanoyl-L-lysine + [Fe-S] cluster scaffold protein carrying a [4Fe-4S]2+ cluster + 2 S-Adenosyl-L-methionine + 2 Reduced [2Fe-2S] ferredoxin + 8 H+ <=> Dihydrolipoylprotein + [Fe-S] cluster scaffold protein + 2 Hydrogen sulfide + 4 Fe2+ + 2 L-Methionine + 2 5'-Deoxyadenosine + 2 Oxidized [2Fe-2S] ferredoxin (R12424, EC 2.8.1.8). Catalysed by lipoyl synthase: VC_0943.

## Further reactions
- Dihydrolipoylprotein <=> Lipoylprotein. Dihydrolipoylprotein + NAD+ <=> Lipoylprotein + NADH + H+ (R03815, EC 1.8.1.4). Catalysed by dihydrolipoyl dehydrogenase: VC_2412, VC_2638.
- 2-Oxoglutarate + Thiamin diphosphate => 3-Carboxy-1-hydroxypropyl-ThPP. 2-Oxoglutarate + Thiamin diphosphate <=> 3-Carboxy-1-hydroxypropyl-ThPP + CO2 (R00621, EC 1.2.4.2). Catalysed by 2-oxoglutarate dehydrogenase E1 component: VC_2087.
- 3-Carboxy-1-hydroxypropyl-ThPP + Enzyme N6-(lipoyl)lysine <=> [Dihydrolipoyllysine-residue succinyltransferase] S-succinyldihydrolipoyllysine + Thiamin diphosphate (R03316, EC 1.2.4.2). Catalysed by 2-oxoglutarate dehydrogenase E1 component: VC_2087.
- [Dihydrolipoyllysine-residue succinyltransferase] S-glutaryldihydrolipoyllysine => Enzyme N6-(dihydrolipoyl)lysine + Glutaryl-CoA. Glutaryl-CoA + Enzyme N6-(dihydrolipoyl)lysine <=> CoA + [Dihydrolipoyllysine-residue succinyltransferase] S-glutaryldihydrolipoyllysine (R02571, EC 2.3.1.61). Catalysed by 2-oxoglutarate dehydrogenase E2 component (dihydrolipoamide succinyltransferase): VC_2086.
- [Dihydrolipoyllysine-residue succinyltransferase] S-succinyldihydrolipoyllysine => Succinyl-CoA + Enzyme N6-(dihydrolipoyl)lysine. Succinyl-CoA + Enzyme N6-(dihydrolipoyl)lysine <=> CoA + [Dihydrolipoyllysine-residue succinyltransferase] S-succinyldihydrolipoyllysine (R02570, EC 2.3.1.61). Catalysed by 2-oxoglutarate dehydrogenase E2 component (dihydrolipoamide succinyltransferase): VC_2086.
- (R)-Lipoate => Lipoyl-AMP. ATP + (R)-Lipoate <=> Diphosphate + Lipoyl-AMP (R07770, EC 6.3.1.20). Catalysed by lipoate---protein ligase: VC_1388.
- Octanoic acid => [Lipoyl-carrier protein E2]-N6-octanoyl-L-lysine. ATP + Octanoic acid + Lipoyl-carrier protein E2 <=> [Lipoyl-carrier protein E2]-N6-octanoyl-L-lysine + AMP + Diphosphate (R12429, EC 6.3.1.20). Catalysed by lipoate---protein ligase: VC_1388.
- (R)-Lipoate => Lipoylprotein. ATP + (R)-Lipoate + Glycine cleavage system H <=> Lipoylprotein + AMP + Diphosphate (R12433, EC 6.3.1.20). Catalysed by lipoate---protein ligase: VC_1388.
- Dihydrolipoate => Dihydrolipoyl-AMP. ATP + Dihydrolipoate <=> Dihydrolipoyl-AMP + Diphosphate (R12434). Catalysed by lipoate---protein ligase: VC_1388.
- (R)-Lipoate => Enzyme N6-(lipoyl)lysine. ATP + (R)-Lipoate + Lipoyl-carrier protein E2 <=> Enzyme N6-(lipoyl)lysine + AMP + Diphosphate (R12449, EC 6.3.1.20). Catalysed by lipoate---protein ligase: VC_1388.

## Other genes on the map
- VC_A0277: glycine cleavage system H protein [K02437]

## Modules complete in this genome
- Pyruvate oxidation, pyruvate => acetyl-CoA (M00307)
- Lipoic acid biosynthesis, plants and bacteria, octanoyl-ACP => dihydrolipoyl-E2/H (M00881)
